# One carbon pool by folate - Mycoplasma mycoides subsp. capri LC 95010
KEGG pathway mml00670
Organism: Mycoplasma mycoides subsp. capri LC 95010 (Prokaryotes > Bacteria > Mycoplasmatota > Mycoplasma)
Genes are placed on KEGG's reference pathway by orthology. The organism may not use every step.
Class: Metabolism > Metabolism of cofactors and vitamins

[C1-unit interconversion, prokaryotes (module M00140, partly present)]
Step 1: Tetrahydrofolate <=> 5,10-Methylenetetrahydrofolate. 5,10-Methylenetetrahydrofolate + Glycine + H2O <=> Tetrahydrofolate + L-Serine (R00945, EC 2.1.2.1). Catalysed by glycine hydroxymethyltransferase: glyA (MLC_8060).
Step 2: 5,10-Methylenetetrahydrofolate <=> 5,10-Methenyltetrahydrofolate. 5,10-Methylenetetrahydrofolate + NADP+ <=> 5,10-Methenyltetrahydrofolate + NADPH (R01220, EC 1.5.1.5). Catalysed by methylenetetrahydrofolate dehydrogenase (NADP+) / methenyltetrahydrofolate cyclohydrolase: folD (MLC_7060).
Step 3: 5,10-Methenyltetrahydrofolate <=> 10-Formyltetrahydrofolate. 5,10-Methenyltetrahydrofolate + H2O <=> 10-Formyltetrahydrofolate + H+ (R01655, EC 3.5.4.9). Catalysed by methylenetetrahydrofolate dehydrogenase (NADP+) / methenyltetrahydrofolate cyclohydrolase: folD.
Step 4: 10-Formyltetrahydrofolate <=> Tetrahydrofolate. Reaction R00943. No gene is listed for this step.

[Further reactions]
* L-Methionine => S-Adenosyl-L-methionine. Orthophosphate + Diphosphate + S-Adenosyl-L-methionine <=> ATP + L-Methionine + H2O (R00177, EC 2.5.1.6). Catalysed by S-adenosylmethionine synthetase: metK (MLC_4720).
* Folinic acid => 5,10-Methenyltetrahydrofolate. ATP + Folinic acid + H+ <=> ADP + Orthophosphate + 5,10-Methenyltetrahydrofolate (R02301, EC 6.3.3.2). Catalysed by 5-formyltetrahydrofolate cyclo-ligase: MLC_4830.

[Other genes on the map]
* pdhD (MLC_2690): Dihydrolipoamide dehydrogenase [K00382; EC 1.8.1.4]
* pdhD (MLC_5240): Dihydrolipoyl dehydrogenase [K00382; EC 1.8.1.4]
